One subsystem of irrev_iPiccel954_patched_WT_Air (pnnl/p_celeri_GEM), a genome-scale metabolic model of an organism or community that the file does not name: 31 reactions and 22 genes.

- 4alpha-Methylzymosterol-4-carboxylate + NADP+ => 3-Keto-4-methylzymosterol + CO2 + NADPH in the cytosol. 4alpha-methylzymosterol-4-carboxylate 3-dehydrogenase (decarboxylating), encoded by GENE4067798 or GENE4067702 or NF. MetaNetX MNXR95038.
- Zymosterol => 5alpha-Cholesta-7,24-dien-3beta-ol in the cytosol. delta8,24-cholestadien-3beta-ol_delta7-delta8-isomerase (EC 5.3.3.5), encoded by GENE4068289 or GENE4068220. MetaNetX MNXR96688.
- 5alpha-Cholesta-7,24-dien-3beta-ol + NADPH => Lathosterol + NADP+ in the cytosol. 5alpha-cholesta-7,24-dien-3beta-ol_D24-reductase (EC 1.3.1.72), no gene assigned. MetaNetX MNXR96690.
- Lathosterol + NADPH + O2 => Cholesta-5,7-dien-3beta-ol + 2 H2O + NADP+ in the cytosol. lathosterol, NADPH:oxygen 5-oxidoreductase (EC 1.14.21.6), encoded by GENE4068406. MetaNetX MNXR101245.
- Cholesta-5,7-dien-3beta-ol + photon (281 to 306 nm, UVB) => Vitamin D3 in the cytosol. vitamin D3 synthesis (non-enzymatic, UV-light requiring), encoded by GENE4068406. MetaNetX MNXR105202.
- 4-(Cytidine 5'-diphospho)-2-C-methyl-D-erythritol + ATP => ADP + 2-Phospho-4-(cytidine 5'-diphospho)-2-C-methyl-D-erythritol in the chloroplast. 4-(cytidine 5'-diphospho)-2-C-methyl-D-erythritol kinase (EC 2.7.1.148), encoded by GENE4063096. Rhea 18437, 18438; KEGG R05634; MetaNetX MNXR96558.
- S-Adenosyl-L-methionine + Cycloartenol => S-Adenosyl-L-homocysteine + 24-Methylenecycloartanol in the cytosol. Cycloartenol_24-C-methyltransferase (EC 2.1.1.142, 2.1.1.41), encoded by GENE4063168. KEGG R07481; MetaNetX MNXR96958.
- 7-Dehydrodesmosterol + NADPH => Cholesta-5,7-dien-3beta-ol + NADP+ in the cytosol. 7-dehydroesmosterol_reductase (EC 1.3.1.72), no gene assigned. MetaNetX MNXR97222.
- 7-Dehydrodesmosterol + FADH2 => Desmosterol + FAD in the cytosol. desmosterol_desaturase, encoded by GENE4068406. MetaNetX MNXR97800.
- Desmosterol + NADPH => Cholesterol + NADP+ in the cytosol. desmosterol_reductase (EC 1.3.1.72), no gene assigned. MetaNetX MNXR97801.
- D-glyceraldehyde 3-phosphate + Pyruvate => CO2 + 1-Deoxy-D-xylulose 5-phosphate in the chloroplast. 1-deoxy-D-xylulose-5-phosphate_synthase (EC 2.2.1.7), encoded by GENE4066815. Rhea 12605, 12606; KEGG R05636; MetaNetX MNXR97831.
- Dimethylallyl diphosphate + Isopentenyl diphosphate => Geranyl diphosphate + Diphosphate in the cytosol. geranyl pyrophosphate synthase (EC 2.5.1.1), encoded by GENE4065308 or GENE4064824 or GENE4065319 or GENE4065319 or GENE4064824 or GENE4065308. Rhea 22408, 22409; KEGG R01658; MetaNetX MNXR97512.
- Geranyl diphosphate + Isopentenyl diphosphate => trans,trans-Farnesyl diphosphate + Diphosphate in the cytosol. farnesyl pyrophosphate synthase (EC 2.5.1.10), encoded by GENE4063060. Rhea 19361, 19362; KEGG R02003; MetaNetX MNXR99634.
- 2 trans,trans-Farnesyl diphosphate => Diphosphate + Presqualene diphosphate in the cytosol. presqualene-diphosphate_synthase (EC 2.5.1.103, 2.5.1.21, 2.5.1.96), encoded by GENE4063178 or GENE4063178. Rhea 22672, 22673; KEGG R00702; MetaNetX MNXR103264.
- NADPH + Presqualene diphosphate => NADP+ + Diphosphate + Squalene in the cytosol. squalene_synthase (EC 1.3.1.96, 2.5.1.21), encoded by GENE4063178 or GENE4063178. Rhea 22232, 22233; KEGG R02872; MetaNetX MNXR104539.
- 1-Hydroxy-2-methyl-2-butenyl 4-diphosphate + NADPH => H2O + Isopentenyl diphosphate + NADP+ in the chloroplast. isopentenyl-diphosphate_synthase (EC 1.17.1.2), encoded by GENE4063772. MetaNetX MNXR100810.
- Geranyl diphosphate + Isopentenyl diphosphate => trans,trans-Farnesyl diphosphate + Diphosphate in the chloroplast. farnesyl pyrophosphate synthase, chloroplast (EC 2.5.1.10), encoded by GENE4063060. Rhea 19361, 19362; KEGG R02003; MetaNetX MNXR99634.
- trans,trans-Farnesyl diphosphate + Isopentenyl diphosphate => Geranylgeranyl diphosphate + Diphosphate in the chloroplast. geranylgeranyl diphosphate synthase (EC 2.4.1.213), encoded by GENE4065308 or GENE4064824 or GENE4065319 or GENE4065319 or GENE4064824 or GENE4065308. MetaNetX MNXR100130.
- Geranylgeranyl diphosphate + 3 NADPH => 3 NADP+ + Phytyl diphosphate in the chloroplast. geranylgeranyl diphosphate reductase (EC 1.3.1.83), encoded by GENE4067777. Rhea 26229, 26230; KEGG R02063; MetaNetX MNXR100111.
- Homogentisate + Phytyl diphosphate => CO2 + 2-Methyl-6-phytylquinol + Diphosphate in the chloroplast. homogentisate_phytyltransferase (EC 2.5.1.115), encoded by GENE4064096 or GENE4064332 or GENE4064332 or GENE4064096. Rhea 37975, 37976; KEGG R07500; MetaNetX MNXR100629.
- 2-Methyl-6-phytylquinol => delta-Tocopherol in the chloroplast. tocopherol cyclase (delta) (EC 5.5.1.24), encoded by GENE4067704. Rhea 37987, 37988; KEGG R07503; MetaNetX MNXR104747.
- S-Adenosyl-L-methionine + delta-Tocopherol => S-Adenosyl-L-homocysteine + beta-Tocopherol in the chloroplast. delta-tocopherol_methyltransferase (EC 2.1.1.95), encoded by GENE4065669 or GENE4066218. Rhea 37991, 37992; KEGG R07504; MetaNetX MNXR104911.
- S-Adenosyl-L-methionine + beta-Tocopherol => S-Adenosyl-L-homocysteine + alpha-Tocopherol in the chloroplast. beta-tocopherol_methyltransferase, encoded by GENE4065669. MetaNetX MNXR104910.
- Dimethylallyl diphosphate + Isopentenyl diphosphate => Geranyl diphosphate + Diphosphate in the chloroplast. geranyl pyrophosphate synthase, chloroplast (EC 2.5.1.1), encoded by GENE4065308 or GENE4064824 or GENE4065319 or GENE4065319 or GENE4064824 or GENE4065308. Rhea 22408, 22409; KEGG R01658; MetaNetX MNXR97512.
- 1-Hydroxy-2-methyl-2-butenyl 4-diphosphate + NADPH => Dimethylallyl diphosphate + H2O + NADP+ in the chloroplast. dimethylallyl-diphosphate_synthase (EC 1.17.1.2), encoded by GENE4063772. MetaNetX MNXR97525.
- Lanosterol + 3 NADPH + 3 O2 => 4,4-Dimethyl-5alpha-cholesta-8,14,24-trien-3beta-ol + Formate + 4 H2O + 3 NADP+ in the cytosol. lanosterol,NADPH:oxygen oxidoreductase (14-methyl cleaving), encoded by GENE4067466. MetaNetX MNXR101115.
- 3 NADPH + 3 O2 + Obtusifoliol => Formate + 4 H2O + 4alpha-Methyl-5alpha-ergosta-8,14,24(28)-trien-3beta-ol + 3 NADP+ in the cytosol. obtusifoliol,NADPH:oxygen oxidoreductase (14-methyl cleaving) (EC 1.14.13.70), encoded by GENE4067466. Rhea 14917, 14918; KEGG R05731; MetaNetX MNXR102134.
- 2,3-Dimethyl-5-phytylquinol => gamma-Tocopherol in the chloroplast. tocopherol cyclase (gamma) (EC 5.5.1.24), encoded by GENE4067704. Rhea 37983, 37984; KEGG R07502; MetaNetX MNXR104748.
- S-Adenosyl-L-methionine + gamma-Tocopherol => S-Adenosyl-L-homocysteine + alpha-Tocopherol in the chloroplast. gamma-tocopherol_methyltransferase (EC 2.1.1.95), encoded by GENE4065669 or GENE4066218. Rhea 24012, 24013; KEGG R07236; MetaNetX MNXR104912.
- NADPH + Zymosterol => NADP+ + Zymostenol in the cytosol. zymosterol_reductase (EC 1.3.1.72), no gene assigned. Rhea 36399, 36400; KEGG R07498; MetaNetX MNXR105284.
- Zymostenol => Lathosterol in the cytosol. 5alpha-cholest-7-en-3beta-ol_delta7-delta8-isomerase (EC 5.3.3.5), encoded by GENE4068289 or GENE4068220. MetaNetX MNXR96687.

Subsystem: Biosynthesis of steroids